Nicotinate and nicotinamide metabolism in Streptococcus gallolyticus subsp. gallolyticus ATCC 43143
Subsystem of KBase model GCF_000270145.1, a genome-scale metabolic model of Streptococcus gallolyticus subsp. gallolyticus ATCC 43143. It holds 10 reactions and 11 genes.
The model file names no subsystems; reactions are grouped by the subsystem or pathway that their identifiers have in BiGG, VMH, KEGG or MetaCyc, so a group may be only a fragment of its pathway.

1. N-Ribosylnicotinamide:orthophosphate ribosyltransferase (rxn01646_c0), EC 2.4.2.1
   Phosphate + N-Ribosylnicotinamide <=> H+ + Nicotinamide + Ribose 1-phosphate  (cytosol)
   Genes: (SGGB_RS00270 and SGGB_RS04880 and SGGB_RS04865) or SGGB_RS04865
   KEGG R02294

2. Nicotinamide amidohydrolase (rxn00938_c0), EC 3.5.1.19, 3.5.1.4
   H2O + Nicotinamide => NH3 + Niacin  (cytosol)
   Genes: SGGB_RS09490
   KEGG R01268

3. Nicotinate D-ribonucleoside:orthophosphate ribosyltransferase (rxn01647_c0), EC 2.4.2.1
   Phosphate + Nicotinate D-ribonucleoside <=> H+ + Niacin + Ribose 1-phosphate  (cytosol)
   Genes: SGGB_RS00270 and SGGB_RS04880 and SGGB_RS04865
   KEGG R02295

4. Nicotinate D-ribonucleotide:diphosphate phosphoribosyltransferase (rxn01265_c0), EC 2.4.2.11
   PPi + Nicotinate ribonucleotide <=> PRPP + Niacin  (cytosol)
   Genes: SGGB_RS02500
   KEGG R01724

5. Nicotinate-nucleotide:pyrophosphate phosphoribosyltransferase (carboxylating) (rxn02402_c0), EC 2.4.2.19
   H+ + PRPP + Quinolinate => CO2 + PPi + Nicotinate ribonucleotide  (cytosol)
   Genes: SGGB_RS09785
   KEGG R03348

6. ATP:nicotinamide-nucleotide adenylyltransferase (rxn02155_c0), EC 2.7.7.1, 2.7.7.18
   ATP + Nicotinate ribonucleotide <=> PPi + Deamido-NAD  (cytosol)
   Genes: SGGB_RS09440
   KEGG R03005

7. deamido-NAD+:ammonia ligase (AMP-forming) (rxn00138_c0), EC 6.3.1.5, 6.3.5.1
   ATP + NH3 + Deamido-NAD => NAD + PPi + AMP + 2 H+  (cytosol)
   Genes: SGGB_RS02505
   KEGG R00189

8. ATP:NAD+ 2'-phosphotransferase (rxn00077_c0), EC 2.7.1.23
   ATP + NAD <=> NADP + ADP + H+  (cytosol)
   Genes: SGGB_RS05275
   KEGG R00104

9. L-aspartate:oxygen oxidoreductase (rxn00338_c0), EC 1.4.3.16
   O2 + L-Aspartate => H2O2 + H+ + Iminoaspartate  (cytosol)
   Genes: SGGB_RS09790
   KEGG R00481

10. glycerone phosphate:iminosuccinate alkyltransferase (cyclizing) (rxn02988_c0), EC 2.5.1.72
   Glycerone-phosphate + Iminoaspartate => 2 H2O + Phosphate + Quinolinate  (cytosol)
   Genes: SGGB_RS09795
   KEGG R04292